One subsystem of sf301 (PaulineGHG/aucomana), a genome-scale metabolic model of an organism or community that the file does not name: 3 reactions and 3 genes.

- ATP + AMP <-> 2 ADP in the cytosol. adenylate kinase, encoded by SF0419.
- GTP + L-aspartate + IMP -> 2 H+ + adenylo-succinate + phosphate + GDP in the cytosol. adenylosuccinate synthetase, encoded by SF4332.
- adenylo-succinate <-> AMP + fumarate in the cytosol. adenylosuccinate lyase, encoded by SF1150.

Genes: SF0419, SF4332, SF1150

Subsystem: adenosine ribonucleotides de novo biosynthesis